One subsystem of iMF721 4 April 2014 (combogenomics/SyntheticMicrobialLoop), a genome-scale metabolic model of an organism or community that the file does not name: 29 reactions and 24 genes.
The model file names no subsystems; reactions are grouped by the subsystem or pathway that their identifiers have in BiGG, VMH, KEGG or MetaCyc, so a group may be only a fragment of its pathway.

1. S-Adenosyl-L-methionine:uroporphyrin-III C-methyltransferase, EC 4.99.1.4
   2 H+ + Siroheme ⇌ Sirohydrochlorin + Fe2+  (cytosol)
   Genes: PSHAa0213

2. S-Adenosyl-L-methionine:uroporphyrin-III C-methyltransferase, EC 1.3.1.76
   NAD + Precorrin 2 ⇌ NADH + H+ + Sirohydrochlorin  (cytosol)
   Genes: PSHAa0213

3. Fe(II):oxygen oxidoreductase, EC 1.16.3.1
   O2 + 4 H+ + 4 Fe2+ ⇌ 2 H2O + 4 fe3  (cytosol)
   Genes: (PSHAa2954) or (PSHAa2456)

4. Protoporphyrin ferro-lyase, EC 4.99.1.1
   Protoporphyrin + Fe2+ ⇌ Heme + 2 H+  (cytosol)
   Genes: PSHAb0112

5. Heme O synthase, EC 2.5.1.-
   H2O + Heme + Farnesyldiphosphate ⇌ PPi + hemeO  (cytosol)
   Genes: (PSHAa2227) or (PSHAa2865)

6. Nicotinate-nucleotide:dimethylbenzimidazole, EC 2.4.2.21
   Nicotinate ribonucleotide + Dimethylbenzimidazole ⇌ H+ + Niacin + alpha-Ribazole 5'-phosphate  (cytosol)
   Genes: PSHAa2999

7. alpha-ribazole 5-phosphate phosphatase, EC 3.1.3.73
   H2O + alpha-Ribazole 5'-phosphate → Phosphate + H+ + alpha-Ribazole  (cytosol)
   Genes: PSHAa3000

8. Adenosylcobalamin 5'-phosphate synthase, EC 2.7.8.26
   alpha-Ribazole + Adenosylcobinamide-GDP ⇌ GMP + Calomide  (cytosol)
   Genes: PSHAa2998

9. cob(I)alamin adenosyltransferase, EC 2.5.1.17
   ATP + Cbl ⇌ Calomide + Triphosphate  (cytosol)
   Genes: (PSHAa2563) or (PSHAa2952)

10. ATP:cobinamide Cobeta-adenosyltransferase, EC 2.5.1.17
   ATP + Cobinamide ⇌ Triphosphate + Adenosyl cobinamide  (cytosol)
   Genes: (PSHAa2563) or (PSHAa2952)

11. ATP:cob(I)yrinic acid-a,c-diamide Cobeta-adenosyltransferase, EC 2.5.1.17
   ATP + Cob(I)yrinate diamide ⇌ Triphosphate + Adenosyl cobyrinate diamide  (cytosol)
   Genes: (PSHAa2563) or (PSHAa2952)

12. adenosylcobyric acid synthase (glutamine-hydrolysing), EC 6.3.5.10
   4 H2O + 4 ATP + 4 L-Glutamine + Adenosyl cobyrinate diamide ⇌ 4 ADP + 4 Phosphate + 4 L-Glutamate + 4 H+ + Adenosylcobyric acid  (cytosol)
   Genes: PSHAa2564

13. L-Glutamate:tRNA(Glu) ligase (AMP-forming), EC 6.1.1.24
   ATP + L-Glutamate + H+ + tRNA-Glu → PPi + AMP + L-Glutamyl-tRNA-Glu  (cytosol)
   Genes: PSHAa0635

14. L-glutamate-semialdehyde: NADP+, EC 1.2.1.70
   NADPH + H+ + L-Glutamyl-tRNA-Glu ⇌ NADP + L-Glutamate1-semialdehyde + tRNA-Glu  (cytosol)
   Genes: PSHAa1057

15. (S)-4-Amino-5-oxopentanoate 4,5-aminomutase, EC 5.4.3.8
   5-Aminolevulinate ⇌ L-Glutamate1-semialdehyde  (cytosol)
   Genes: PSHAa2255

16. adenosylcobyric acid:(R)-1-aminopropan-2-ol ligase (ADP-forming), EC 6.3.1.10
   ATP + 1-Aminopropan-2-ol + Adenosylcobyric acid ⇌ ADP + Phosphate + H+ + Adenosyl cobinamide  (cytosol)
   Genes: PSHAa0546

17. Adenosyl cobinamide kinase, EC 2.7.1.156
   ATP + Adenosyl cobinamide → ADP + H+ + Adenosyl cobinamide phosphate  (cytosol)
   Genes: PSHAa2997

18. rxn04413, EC 2.7.1.156
   GTP + Adenosyl cobinamide ⇌ GDP + H+ + Adenosyl cobinamide phosphate  (cytosol)
   Genes: PSHAa2997

19. Adenosyl cobinamide phosphate guanyltransferase, EC 2.7.7.62
   GTP + H+ + Adenosyl cobinamide phosphate ⇌ PPi + Adenosylcobinamide-GDP  (cytosol)
   Genes: PSHAa2997

20. adenosylcobyric acid:(R)-1-aminopropan-2-yl phosphate ligase, EC 6.3.1.10
   ATP + (R)-1-Aminopropan-2-yl phosphate + Adenosylcobyric acid ⇌ ADP + Phosphate + 2 H+ + Adenosyl cobinamide phosphate  (cytosol)
   Genes: PSHAa0546

21. 5-Aminolevulinate hydro-lyase(adding 5-aminolevulinate and, EC 4.2.1.24
   2 5-Aminolevulinate ⇌ 2 H2O + H+ + Porphobilinogen  (cytosol)
   Genes: PSHAa2935

22. Porphobilinogen ammonia-lyase (polymerizing), EC 4.3.1.8
   H2O + 4 Porphobilinogen → 4 NH3 + Hydroxymethylbilane  (cytosol)
   Genes: PSHAa0098

23. Hydroxymethylbilane hydro-lyase(cyclizing), EC 4.2.1.75
   Hydroxymethylbilane ⇌ H2O + UroporphyrinogenIII  (cytosol)
   Genes: PSHAa0099

24. Uroporphyrinogen-III carboxy-lyase, EC 4.1.1.37
   4 H+ + UroporphyrinogenIII ⇌ 4 CO2 + CoproporphyrinogenIII  (cytosol)
   Genes: PSHAa2899

25. Coproporphyrinogen:oxygen oxidoreductase(decarboxylating), EC 1.3.3.3
   O2 + 2 H+ + CoproporphyrinogenIII ⇌ 2 H2O + 2 CO2 + ProtoporphyrinogenIX  (cytosol)
   Genes: PSHAa0029

26. coproporphyrinogen-III:S-adenosyl-L-methionine, EC 1.3.99.22
   2 S-Adenosyl-L-methionine + CoproporphyrinogenIII ⇌ 2 CO2 + 2 L-Methionine + ProtoporphyrinogenIX + 2 5'-Deoxyadenosine  (cytosol)
   Genes: PSHAa2749

27. S-Adenosyl-L-methionine:uroporphyrin-III C-methyltransferase, EC 2.1.1.107
   2 S-Adenosyl-L-methionine + UroporphyrinogenIII ⇌ 2 S-Adenosyl-homocysteine + 2 H+ + Precorrin 2  (cytosol)
   Genes: PSHAa0213

28. Uroporphyrinogen I carboxy-lyase, EC 4.1.1.37
   4 H+ + UroporphyrinogenI ⇌ 4 CO2 + CoproporphyrinogenI  (cytosol)
   Genes: PSHAa2899

29. NADH:cob(III)alamine oxidoreductase, EC 1.16.1.3
   2 H2O + NAD + 2 Vitamin B12r ⇌ NADH + H+ + 2 Aquacobalamin  (cytosol)
   Genes: GapFill

Subsystem: Porphyrin and chlorophyll metabolism